One subsystem of YT_bin_34_pep (JianfengLiu1/Biohydrogen_GEMs_iMeta), a genome-scale metabolic model of an organism or community that the file does not name: 3 reactions.
The model file names no subsystems; reactions are grouped by the subsystem or pathway that their identifiers have in BiGG, VMH, KEGG or MetaCyc, so a group may be only a fragment of its pathway.

1. 4 Aminobenzoate mitochondrial transport via diffusion
   4-Aminobenzoate [cytosol] <-> 4-Aminobenzoate [extracellular space]
   MetaNetX MNXR94995

2. HAMt
   Hydroxylamine [extracellular space] -> Hydroxylamine [cytosol]

3. Thiamine transprot (passive - red blood cell)
   Thiamin [extracellular space] <-> Thiamin [cytosol]
   MetaNetX MNXR131128

Subsystem: Transport of unknown mechanism